Thiamine metabolism in Parabacteroides merdae ATCC 43184
Subsystem of AGORA 1.03 Parabacteroides merdae ATCC 43184, a genome-scale metabolic model of Parabacteroides merdae ATCC 43184. It holds 9 reactions and 5 genes.

reaction | equation | compartment | EC | gene rule | PMID
4-amino-5-hydroxymethyl-2-methylpyrimidine synthetase | 5-amino-1-(5-phospho-D-ribosyl)imidazole + H2O => 4-Amino-5-hydroxymethyl-2-methylpyrimidine + glycolaldehyde + 0.5 O2 + phosphate | cytosol | - | 411477.4.peg.3594 | -
hydroxymethylpyrimidine kinase (ATP) | 4-Amino-5-hydroxymethyl-2-methylpyrimidine + ATP => 4-Amino-2-methyl-5-phosphomethylpyrimidine + ADP + H+ | cytosol | 2.7.1.49 | 411477.4.peg.3597 | -
phosphomethylpyrimidine kinase | 4-Amino-2-methyl-5-phosphomethylpyrimidine + ATP => 2-Methyl-4-amino-5-hydroxymethylpyrimidine diphosphate + ADP | cytosol | 2.7.4.7 | 411477.4.peg.3597 | -
thiamine-phosphate diphosphorylase | 2-Methyl-4-amino-5-hydroxymethylpyrimidine diphosphate + 4-Methyl-5-(2-phosphoethyl)-thiazole + H+ => Diphosphate + Thiamin monophosphate | cytosol | 2.5.1.3 | 411477.4.peg.3595 | -
Thiamin Phosphatase | H2O + Thiamin monophosphate => phosphate + Thiamin | cytosol | 3.1.3.2 | - | -
Thiamin Pyrophosphokinase (Ec 2.7.6.2) | ATP + Thiamin => AMP + H+ + Thiamine diphosphate | cytosol | 2.7.6.2 | 411477.4.peg.1743 | -
thiamine-phosphate kinase | ATP + Thiamin monophosphate => ADP + Thiamine diphosphate | cytosol | 2.7.4.16 | 411477.4.peg.2990 | -
4-amino-2-methyl-5-phosphomethylpyrimidine synthetase | 5-amino-1-(5-phospho-D-ribosyl)imidazole + H2O + NAD+ => 4-Amino-2-methyl-5-phosphomethylpyrimidine + 2 Formate + 3 H+ + NADH | cytosol | - | 411477.4.peg.3594 | -
thiazole phosphate synthesis | ATP + L-cysteine + 1-deoxy-D-xylulose 5-phosphate + L-tyrosine => 4-Hydroxy-benzyl alcohol + 4-Methyl-5-(2-phosphoethyl)-thiazole + L-alanine + AMP + CO2 + H2O + H+ + Diphosphate | cytosol | - | - | -